Pathway: Biosynthesis of various antibiotics - Clostridium sp. OS1-26
KEGG pathway cloo00998
Organism: Clostridium sp. OS1-26 (Prokaryotes > Bacteria > Clostridia > Clostridium)
Projected from a reference pathway through KEGG orthologs, so not all of it need apply to this organism.
Only part of this genome's gene assignments is listed here.
Class: Metabolism > Biosynthesis of other secondary metabolites

Reactions
Anthraniloyl-CoA => 2-Methylquinolin-4-ol. Anthraniloyl-CoA + 2 Malonyl-CoA <=> 2-Methylquinolin-4-ol + 3 CO2 + 3 CoA (R12049, EC 2.3.1.-). Catalysed by acyl carrier protein: acpP (RCG18_06880), acpP (RCG18_28455).
